Cysteine and methionine metabolism - Streptomyces sp. JH002
KEGG pathway strj00270
Organism: Streptomyces sp. JH002 (Prokaryotes > Bacteria > Actinomycetota > Streptomyces)
The steps and any description are KEGG's general ones. This genome's genes are matched to them by orthology.
Class: Metabolism > Amino acid metabolism

Methionine degradation (module M00035, complete in this genome):
(1) L-Methionine => S-Adenosyl-L-methionine. Orthophosphate + Diphosphate + S-Adenosyl-L-methionine <=> ATP + L-Methionine + H2O (R00177, EC 2.5.1.6). Catalysed by S-adenosylmethionine synthetase: metK (H7827_27105).
(2) S-Adenosyl-L-methionine => S-Adenosyl-L-homocysteine. S-Adenosyl-L-methionine + DNA cytosine <=> S-Adenosyl-L-homocysteine + 5-Methylcytosine in DNA (R04858, EC 2.1.1.37). Catalysed by DNA (cytosine-5)-methyltransferase 1: H7827_07400, H7827_13170.
(3) S-Adenosyl-L-homocysteine => L-Homocysteine. S-Adenosyl-L-homocysteine + H2O <=> Adenosine + L-Homocysteine (R00192, EC 3.13.2.1). Catalysed by adenosylhomocysteinase: ahcY (H7827_19425).
(4) L-Serine + L-Homocysteine => L-Cystathionine. L-Serine + L-Homocysteine <=> L-Cystathionine + H2O (R01290, EC 4.2.1.22). Catalysed by cystathionine beta-synthase: H7827_19170.

Methionine biosynthesis, aspartate => homoserine => methionine (module M00017, partly present):
(1) L-Aspartate => 4-Phospho-L-aspartate. ATP + L-Aspartate <=> ADP + 4-Phospho-L-aspartate (R00480, EC 2.7.2.4). Catalysed by aspartate kinase: H7827_15755.
(2) 4-Phospho-L-aspartate => L-Aspartate 4-semialdehyde. L-Aspartate 4-semialdehyde + Orthophosphate + NADP+ <=> 4-Phospho-L-aspartate + NADPH + H+ (R02291, EC 1.2.1.11). Catalysed by aspartate-semialdehyde dehydrogenase: H7827_25000.
(3) L-Aspartate 4-semialdehyde <=> L-Homoserine. L-Homoserine + NAD+ <=> L-Aspartate 4-semialdehyde + NADH + H+ (R01773, EC 1.1.1.3). Catalysed by homoserine dehydrogenase: H7827_07365. Alternatively: L-Homoserine + NADP+ <=> L-Aspartate 4-semialdehyde + NADPH + H+ (R01775, EC 1.1.1.3). Catalysed by homoserine dehydrogenase: H7827_07365.
(4) L-Homoserine <=> O-Succinyl-L-homoserine. Reaction R01777. No gene is listed for this step.
(5) O-Succinyl-L-homoserine => L-Cystathionine. O-Succinyl-L-homoserine + L-Cysteine <=> L-Cystathionine + Succinate (R03260, EC 2.5.1.48). Catalysed by cystathionine gamma-synthase: H7827_10215.
(6) From the product of step 3: L-Homoserine => O-Phospho-L-homoserine. ATP + L-Homoserine <=> ADP + O-Phospho-L-homoserine (R01771, EC 2.7.1.39). Catalysed by homoserine kinase: thrB (H7827_07355).
(7) O-Phospho-L-homoserine => L-Cystathionine. Reaction R13363. No gene is listed for this step.
(8) L-Cystathionine => L-Homocysteine. Reaction R01286. No gene is listed for this step.
(9) L-Homocysteine => L-Methionine. 5-Methyltetrahydrofolate + L-Homocysteine <=> Tetrahydrofolate + L-Methionine (R00946, EC 2.1.1.13). Catalysed by 5-methyltetrahydrofolate--homocysteine methyltransferase: metH (H7827_26295). Alternatively: 5-Methyltetrahydropteroyltri-L-glutamate + L-Homocysteine <=> Tetrahydropteroyltri-L-glutamate + L-Methionine (R04405, EC 2.1.1.14). Catalysed by 5-methyltetrahydropteroyltriglutamate--homocysteine methyltransferase: metE (H7827_03130).

Further reactions:
* 5'-Methylthioadenosine => S-Methyl-5-thio-D-ribose 1-phosphate. 5'-Methylthioadenosine + Orthophosphate <=> Adenine + S-Methyl-5-thio-D-ribose 1-phosphate (R01402, EC 2.4.2.28). Catalysed by 5'-methylthioadenosine phosphorylase: H7827_18355; purine-nucleoside/S-methyl-5'-thioadenosine phosphorylase / adenosine deaminase: pgeF (H7827_23580).
* L-Cystathionine <=> L-Cysteine. L-Cystathionine + H2O <=> L-Cysteine + Ammonia + 2-Oxobutanoate (R01001, EC 4.4.1.1). Catalysed by cystathionine gamma-lyase: H7827_15000.
* L-Homocysteine => L-Methionine. S-Methyl-L-methionine + L-Homocysteine <=> 2 L-Methionine (R11063, EC 2.1.1.10). Catalysed by homocysteine S-methyltransferase: mmuM (H7827_04880).
* O-Acetyl-L-homoserine => L-Homocysteine. O-Acetyl-L-homoserine + Thiosulfate + Thioredoxin + H+ <=> L-Homocysteine + Sulfite + Thioredoxin disulfide + Acetate (R02026). Catalysed by cystathionine gamma-synthase: H7827_10215.
* O-Acetyl-L-homoserine => L-Cystathionine. O-Acetyl-L-homoserine + L-Cysteine <=> L-Cystathionine + Acetate (R03217, EC 2.5.1.48). Catalysed by cystathionine gamma-synthase: H7827_10215.
* O-Succinyl-L-homoserine => 2-Oxobutanoate. O-Succinyl-L-homoserine + H2O <=> 2-Oxobutanoate + Succinate + Ammonia (R00999, EC 2.5.1.48). Catalysed by cystathionine gamma-synthase: H7827_10215.
* 2-Oxobutanoate <=> (S)-2-Aminobutanoate. (S)-2-Aminobutanoate + 2-Oxoglutarate <=> 2-Oxobutanoate + L-Glutamate (R10991, EC 2.6.1.42). Catalysed by branched-chain amino acid aminotransferase: H7827_06280, H7827_26800.
* (S)-2-Aminobutanoate => gamma-L-Glutamyl-L-2-aminobutyrate. ATP + L-Glutamate + (S)-2-Aminobutanoate <=> ADP + Orthophosphate + gamma-L-Glutamyl-L-2-aminobutyrate (R10993, EC 6.3.2.2). Catalysed by glutamate---cysteine ligase: egtA (H7827_07615).
* O-Succinyl-L-homoserine => L-Homocysteine. O-Succinyl-L-homoserine + Hydrogen sulfide <=> L-Homocysteine + Succinate (R01288, EC 2.5.1.48). Catalysed by cystathionine gamma-synthase: H7827_10215.
* L-Cysteine <=> Pyruvate. L-Cysteine + H2O <=> Hydrogen sulfide + Pyruvate + Ammonia (R00782, EC 4.4.1.1, 4.4.1.28). Catalysed by cystathionine gamma-lyase: H7827_15000; L-cysteine desulfidase: H7827_25130.
* 3-Sulfino-L-alanine => 3-Sulfinylpyruvate. 3-Sulfino-L-alanine + 2-Oxoglutarate <=> 3-Sulfinylpyruvate + L-Glutamate (R02619, EC 2.6.1.1). Catalysed by aspartate aminotransferase: H7827_17800.
* Mercaptopyruvate => Pyruvate. Mercaptopyruvate + Thioredoxin <=> Hydrogen sulfide + Pyruvate + Thioredoxin disulfide (R03105, EC 2.8.1.2). Catalysed by thiosulfate/3-mercaptopyruvate sulfurtransferase: H7827_05075, H7827_12535.
* L-Cysteine <=> Mercaptopyruvate. L-Cysteine + 2-Oxoglutarate <=> Mercaptopyruvate + Glutamate (R00896, EC 2.6.1.1). Catalysed by aspartate aminotransferase: H7827_17800.
* L-Cysteate <=> 3-Sulfopyruvate. L-Cysteate + 2-Oxoglutarate <=> 3-Sulfopyruvate + L-Glutamate (R02433, EC 2.6.1.1). Catalysed by aspartate aminotransferase: H7827_17800.
* L-Cysteine <=> D-Cysteine (R00903, EC 5.1.1.10). Catalysed by amino-acid racemase: H7827_01620.
* L-Cystine => Thiocysteine. L-Cystine + H2O <=> Pyruvate + Ammonia + Thiocysteine (R02408, EC 4.4.1.1). Catalysed by cystathionine gamma-lyase: H7827_15000.
* L-Serine => Dehydroalanine. L-Serine <=> Dehydroalanine + H2O (R00590, EC 4.3.1.17). Catalysed by L-serine dehydratase: H7827_06515.
* O-Phospho-L-serine <=> 3-Phosphonooxypyruvate. O-Phospho-L-serine + 2-Oxoglutarate <=> 3-Phosphonooxypyruvate + L-Glutamate (R04173, EC 2.6.1.52). Catalysed by phosphoserine aminotransferase: serC (H7827_11800).
* 3-Phosphonooxypyruvate <=> 3-Phospho-D-glycerate. 3-Phospho-D-glycerate + NAD+ <=> 3-Phosphonooxypyruvate + NADH + H+ (R01513, EC 1.1.1.95). Catalysed by D-3-phosphoglycerate dehydrogenase / 2-oxoglutarate reductase: H7827_01625, H7827_03075, serA (H7827_06330).
* (2R)-3-Sulfolactate <=> 3-Sulfopyruvate. (2R)-3-Sulfolactate + NAD+ <=> 3-Sulfopyruvate + NADH + H+ (R07136, EC 1.1.1.37). Catalysed by malate dehydrogenase: H7827_10975.

Modules complete in this genome:
* Methionine degradation (M00035)
* Cysteine biosynthesis, homocysteine + serine => cysteine (M00338)
